Pathway: Sulfur cycle - Bradyrhizobium sp. I71
KEGG pathway brai01320
Organism: Bradyrhizobium sp. I71 (Prokaryotes > Bacteria > Alphaproteobacteria > Bradyrhizobium)
Projected from a reference pathway through KEGG orthologs, so not all of it need apply to this organism.
Only part of this genome's gene assignments is listed here.
Class: Pathway map

Sulfur is one of the six most common chemical elements CHNOPS that constitute living organisms. This map shows a biogeochemical cycle of sulfur compounds and how different microorganisms are responsible for chemical transformations under different environments including atmospheric, hydrospheric and lithospheric environments. Details of chemical reactions and responsible enzymes are shown in map00920 for Sulfur metabolism. Here chemical transformations are represented by KEGG modules, including sulfur reduction from elemental sulfur to hydrogen sulfide by sulfur-reducing bacteria and archaea, sulfide oxidation from hydrogen sulfide to elemental sulfur by sulfur-oxidizing phototrophs, sulfur oxidataion from thiosulfate to sulfate by sulfur-oxidizing chemotrophs, dissimilatory sulfate reduction by sulfate-reducing bacteria and archaea, and assimilatory sulfate reduction by both prokaryotes and eukaryotes excluding animals.

Assimilatory sulfate reduction, sulfate => H2S (module M00176, complete in this genome):
1) Sulfate => Adenylyl sulfate. ATP + Sulfate <=> Diphosphate + Adenylyl sulfate (R00529, EC 2.7.7.4). Catalysed by bifunctional enzyme CysN/CysC: cysC (FJV43_12255).
2) Adenylyl sulfate => 3'-Phosphoadenylyl sulfate. ATP + Adenylyl sulfate <=> ADP + 3'-Phosphoadenylyl sulfate (R00509, EC 2.7.1.25). Catalysed by bifunctional enzyme CysN/CysC: cysC.
3) 3'-Phosphoadenylyl sulfate => Sulfite. Reaction R02021.
4) Sulfite => Hydrogen sulfide. Reaction R00858 or R00859.

Further reactions:
  Thiosulfate => Sulfate. Thiosulfate + 5 H2O + 8 Ferricytochrome c <=> 2 Sulfate + 8 Ferrocytochrome c + 10 H+ (R10151). Catalysed by L-cysteine S-thiosulfotransferase: soxA (FJV43_08420), soxA (FJV43_14990), soxA (FJV43_27030); L-cysteine S-thiosulfotransferase: soxX (FJV43_08435), soxX (FJV43_14975), soxX (FJV43_27045); sulfane dehydrogenase subunit SoxC: soxC (FJV43_08410); sulfur-oxidizing protein SoxZ: soxZ (FJV43_08425), soxZ (FJV43_14985), soxZ (FJV43_27035).

Modules complete in this genome:
  Cysteine biosynthesis, serine => cysteine (M00021)
  Assimilatory sulfate reduction, sulfate => H2S (M00176)
  Sulfur oxidation, SOX system, thiosulfate => sulfate (M00595)
